Reactions with no subsystem in an organism or community that the file does not name
Subsystem of new_model_v2 (LewisLabUCSD/celegans_reconciliation), a genome-scale metabolic model of an organism or community that the file does not name. It holds 2 reactions and 1 gene.

- hydroxyl <-> in the extracellular space. OH transport, encoded by C06H2.4. LOCUS:_folt-1
- 0.0203 AMP [cytosol] + 0.2 NAD+ [cytosol] + 0.2 NADH [cytosol] + 0.2 NADP+ [cytosol] + 0.2 NADPH [cytosol] + 2 CoA [cytosol] + 59.984 ATP [mitochondrion] + 0.042 L-Glutamine [cytosol] + 0.066 L-Glutamate [cytosol] + 0.053 L-Aspartate [cytosol] + 0.064 L-Alanine [cytosol] + 0.053 Glycine [cytosol] + 0.048 L-Asparagine [cytosol] + 0.081 L-Serine [cytosol] + 0.059 L-Threonine [cytosol] + 0.02 L-Cysteine [cytosol] + 0.2 5-Methyltetrahydrofolate [cytosol] + 0.026 L-Methionine [cytosol] + 0.2 5,6,7,8-Tetrahydrofolate [cytosol] + 0.2 S-Adenosyl-L-methionine [cytosol] + 0.20001 Spermidine [cytosol] + 0.20001 L-Carnitine [cytosol] + 0.049 L-Proline [cytosol] + 0.042 trans-4-Hydroxy-L-proline [cytosol] + 0.023 L-Histidine [cytosol] + 0.031 L-Tyrosine [cytosol] + 0.042 Acetoacetate [cytosol] + 0.20001 Dopamine [cytosol] + 0.046 L-Phenylalanine [cytosol] + 0.01 L-Tryptophan [cytosol] + 0.20001 Phosphatidylcholine [cytosol] + 0.20001 Choline [cytosol] + 0.0113 CMP [cytosol] + 0.042 Phosphatidylinositol [cytosol] + 0.20001 Cardiolipin [cytosol] + 0.20001 Hexadecanoate (n-C16:0) [cytosol] + 0.2 Malonyl-CoA [cytosol] + 0.052 L-Arginine [cytosol] + 0.0204 dAMP [cytosol] + 0.0113 GMP [cytosol] + 0.0113 dGMP [cytosol] + 0.0204 UMP [cytosol] + 0.0113 dCMP [cytosol] + 0.2 5,10-Methylenetetrahydrofolate [cytosol] + 0.0204 dTMP [cytosol] + 0.20001 UDP-N-acetyl-D-glucosamine [cytosol] + 0.042 Reduced glutathione [cytosol] + 0.042 Sphinganine 1-phosphate [cytosol] + 0.2 Pyridoxal 5-phosphate [cytosol] + 0.085 L-Leucine [cytosol] + 0.06 L-Isoleucine [cytosol] + 0.062 L-Lysine [cytosol] + 0.062 L-Valine [cytosol] + 0.04 Protoheme [cytosol] + 0.2 Thiamine diphosphate [cytosol] + 0.042 FAD [cytosol] + 0.042 molybdopterin [cytosol] + 0.20001 Serotonin [cytosol] + 0.20001 Adenosylcobalamin [cytosol] + 0.042 man5 [cytosol] + 0.042 octopamine [cytosol] + 0.20001 ubiquinol-9 [mitochondrion] + 0.20001 butyrate [cytosol] + 0.20001 cerotate [cytosol] + 0.2 Succinyl-CoA [cytosol] + 0.2 biotin [cytosol] + 0.042 glycogen [cytosol] -> 59.81 H+ [mitochondrion] + 59.81 ADP [mitochondrion] + 59.81 Phosphate [mitochondrion]. Biomass2, no gene assigned.